KBase model GCF_000196175.1: Exchange and demand reactions
Organism: Bdellovibrio bacteriovorus HD100
63 reactions.

Boundary reactions, extracellular space, leaves the system: CO2; Gly-Gln; ethanesulfonate; Gly-Tyr; Butyrate; Gly-Phe; Amylotriose; ala-L-asp-L; Isethionate; Gly-Cys; Gly-Leu; ala-L-glu-L; methanesulfonate; Thiamin; L-Isoleucine; Hg2+; gly-glu-L; met-L-ala-L; Maltose; MOPS; Sulfoacetate; Ala-His; hexanesulfonate; Acetoacetate; butanesulfonate; Gly-Met; Taurine; L-Leucine; Cys-Gly; Spermidine; Maltohexaose; ala-L-Thr-L; Ala-Gln; L-Cysteate; Cd2+; L-Valine; gly-pro-L; L-alanylglycine; Ala-Leu; gly-asn-L; L-Glutamate; gly-asp-L; Putrescine; Pb.

Boundary reactions, extracellular space, both ways: Fe2+; Co2+; Zn2+; Mg; Mn2+; Cl-; fe3; D-Glucose; NH3; Na+; Phosphate; Ca2+; K+; O2; H+; H2O; Cu2+; Sulfate.

Boundary reactions, cytosol, leaves the system: Biomass.